Sterol Biosynthesis in an organism or community that the file does not name
Subsystem of SRR9220697.asm1 (Gibbons-Lab/2021_microbiome_course_data), a genome-scale metabolic model of an organism or community that the file does not name. It holds 7 reactions and 4 genes.
The model file names no subsystems; reactions are grouped by the subsystem or pathway that their identifiers have in BiGG, VMH, KEGG or MetaCyc, so a group may be only a fragment of its pathway.

reaction | equation | compartment | EC | gene rule | PMID
Hydroxymethylglutaryl CoA reductase | CoA + R Mevalonate + 2 NADP+ ⇌ 2 H+ + Hydroxymethylglutaryl CoA + 2 NADPH | cytosol | 1.1.1.34 | k141_41_110 | -
Mevalonate kinase  atp | ATP + R Mevalonate → R 5 Phosphomevalonate + ADP + H+ | cytosol | 2.7.1.36 | k141_55_27 | -
Phosphomevalonate kinase | R 5 Phosphomevalonate + ATP → R 5 Diphosphomevalonate + ADP | cytosol | 2.7.4.2 | k141_55_29 | -
Diphosphomevalonate decarboxylase | R 5 Diphosphomevalonate + ATP → ADP + CO2 + Isopentenyl diphosphate + Phosphate | cytosol | 4.1.1.33 | k141_55_28 | -
Mevalonate kinase  ctp | CTP + R Mevalonate → R 5 Phosphomevalonate + CDP + H+ | cytosol | 2.7.1.36 | k141_55_27 | -
Mevalonate kinase  gtp | GTP + R Mevalonate → R 5 Phosphomevalonate + GDP + H+ | cytosol | 2.7.1.36 | k141_55_27 | -
Mevalonate kinase  utp | R Mevalonate + UTP → R 5 Phosphomevalonate + H+ + UDP | cytosol | 2.7.1.36 | k141_55_27 | -